A KEGG organism pathway
Organism: Acinetobacter baumannii ZW85-1 (Prokaryotes > Bacteria > other Gammaproteobacteria > Acinetobacter)
The steps and any description are KEGG's general ones. This genome's genes are matched to them by orthology.

## Reactions
  2-Fluorobenzoate => 2-Fluorocyclohexadiene-cis,cis-1,2-diol-1-carboxylate. 2-Fluorobenzoate + NADH + H+ + Oxygen <=> 2-Fluorocyclohexadiene-cis,cis-1,2-diol-1-carboxylate + NAD+ (R08100, EC 1.14.12.10). Catalysed by benzoate/toluate 1,2-dioxygenase subunit alpha: P795_11415; benzoate/toluate 1,2-dioxygenase subunit beta: P795_11420; benzoate/toluate 1,2-dioxygenase reductase component: P795_11425.
  2-Fluorobenzoate => 6-Fluorocyclohexadiene-cis,cis-1,2-diol-1-carboxylate. 2-Fluorobenzoate + NADH + H+ + Oxygen <=> 6-Fluorocyclohexadiene-cis,cis-1,2-diol-1-carboxylate + NAD+ (R08101, EC 1.14.12.10). Catalysed by benzoate/toluate 1,2-dioxygenase subunit alpha: P795_11415; benzoate/toluate 1,2-dioxygenase subunit beta: P795_11420; benzoate/toluate 1,2-dioxygenase reductase component: P795_11425.
  3-Fluorocatechol => 2-Fluoro-cis,cis-muconate. 3-Fluorocatechol + Oxygen <=> 2-Fluoro-cis,cis-muconate (R08114, EC 1.13.11.1). Catalysed by catechol 1,2-dioxygenase: P795_7675.
  4-Fluorocatechol => 3-Fluoro-cis,cis-muconate. 4-Fluorocatechol + Oxygen <=> 3-Fluoro-cis,cis-muconate (R08115, EC 1.13.11.1). Catalysed by catechol 1,2-dioxygenase: P795_7675.
  3-Fluoro-cis,cis-muconate <=> 4-Fluoromuconolactone (R08116, EC 5.5.1.1). Catalysed by muconate cycloisomerase: P795_7685.
  3-Fluorobenzoate => 3-Fluorocyclohexadiene-cis,cis-1,2-diol-1-carboxylate. 3-Fluorobenzoate + NADH + Oxygen + H+ <=> 3-Fluorocyclohexadiene-cis,cis-1,2-diol-1-carboxylate + NAD+ (R08108, EC 1.14.12.10). Catalysed by benzoate/toluate 1,2-dioxygenase subunit alpha: P795_11415; benzoate/toluate 1,2-dioxygenase subunit beta: P795_11420; benzoate/toluate 1,2-dioxygenase reductase component: P795_11425.
  3-Fluorocyclohexadiene-cis,cis-1,2-diol-1-carboxylate => 3-Fluorocatechol. 3-Fluorocyclohexadiene-cis,cis-1,2-diol-1-carboxylate + NAD+ <=> 3-Fluorocatechol + NADH + CO2 + H+ (R08111, EC 1.3.1.25). Catalysed by dihydroxycyclohexadiene carboxylate dehydrogenase: P795_11430.
  3-Fluorobenzoate => 5-Fluorocyclohexadiene-cis,cis-1,2-diol-1-carboxylate. 3-Fluorobenzoate + NADH + H+ + Oxygen <=> 5-Fluorocyclohexadiene-cis,cis-1,2-diol-1-carboxylate + NAD+ (R08109, EC 1.14.12.10). Catalysed by benzoate/toluate 1,2-dioxygenase subunit alpha: P795_11415; benzoate/toluate 1,2-dioxygenase subunit beta: P795_11420; benzoate/toluate 1,2-dioxygenase reductase component: P795_11425.
  5-Fluorocyclohexadiene-cis,cis-1,2-diol-1-carboxylate => 4-Fluorocatechol. 5-Fluorocyclohexadiene-cis,cis-1,2-diol-1-carboxylate + NAD+ <=> 4-Fluorocatechol + NADH + CO2 + H+ (R08112, EC 1.3.1.25). Catalysed by dihydroxycyclohexadiene carboxylate dehydrogenase: P795_11430.
  4-Fluorobenzoate => 4-Fluorocyclohexadiene-cis,cis-1,2-diol-1-carboxylate. 4-Fluorobenzoate + NADH + H+ + Oxygen <=> 4-Fluorocyclohexadiene-cis,cis-1,2-diol-1-carboxylate + NAD+ (R08110, EC 1.14.12.10). Catalysed by benzoate/toluate 1,2-dioxygenase subunit alpha: P795_11415; benzoate/toluate 1,2-dioxygenase subunit beta: P795_11420; benzoate/toluate 1,2-dioxygenase reductase component: P795_11425.
  4-Fluorocyclohexadiene-cis,cis-1,2-diol-1-carboxylate => 4-Fluorocatechol. 4-Fluorocyclohexadiene-cis,cis-1,2-diol-1-carboxylate + NAD+ <=> 4-Fluorocatechol + NADH + CO2 + H+ (R08113, EC 1.3.1.25). Catalysed by dihydroxycyclohexadiene carboxylate dehydrogenase: P795_11430.

## Compounds on the reference map, across all species
Catechol; 2-Maleylacetate; 2-Chlorobenzoate; 2-Fluorobenzoate; 3-Fluorobenzoate; 4-Chlorobenzoate; 4-Fluorobenzoate; 4-Fluorobenzoyl-CoA; 4-Hydroxybenzoyl-CoA; 3,5-Dibromo-4-hydroxybenzoate; Bromoxynil; 4-Chlorobenzoyl-CoA; 2,4-Dichlorobenzoate; 2,4-Dichlorobenzoyl-CoA; Fluorobenzene; 3,5-Dibromo-4-hydroxybenzamide; 2,6-Dibromophenol; 2,6-Dibromohydroquinone; 2-Bromomaleylacetate; 3-Fluorocatechol; 4-Fluorocatechol; 3-Fluoro-cis,cis-muconate; 2-Fluoro-cis,cis-muconate; 4-Fluoromuconolactone; 5-Fluoromuconolactone; 3-Fluorocyclohexadiene-cis,cis-1,2-diol-1-carboxylate; 5-Fluorocyclohexadiene-cis,cis-1,2-diol-1-carboxylate; 4-Fluorocyclohexadiene-cis,cis-1,2-diol-1-carboxylate; 6-Fluorocyclohexadiene-cis,cis-1,2-diol-1-carboxylate; 2-Fluorocyclohexadiene-cis,cis-1,2-diol-1-carboxylate; 4-Fluorocyclohexadiene-cis,cis-1,2-diol; 1-Fluorocyclohexadiene-cis,cis-1,2-diol

Name of this pathway: Fluorobenzoate degradation - Acinetobacter baumannii ZW85-1
KEGG pathway abaz00364
Class: Metabolism > Xenobiotics biodegradation and metabolism

## Related pathways
  Benzoate degradation
